1262915.0 (lanl/friendlyNets): Fatty acid biosynthesis
Organism: Phascolarctobacterium sp. CAG:266
23 reactions and 9 genes.
The model file names no subsystems; reactions are grouped by the subsystem or pathway that their identifiers have in BiGG, VMH, KEGG or MetaCyc, so a group may be only a fragment of its pathway.

1. (3R)-3-Hydroxybutanoyl-[acyl-carrier-protein] hydro-lyase (rxn05334_c0), EC 2.3.1.85, 2.3.1.86, 4.2.1.58
   (R)-3-Hydroxyoctanoyl-[acyl-carrier protein] ⇌ (2E)-Octenoyl-[acp] + H2O  (cytosol)
   Genes: CDB35566.1

2. (3R)-3-Hydroxybutanoyl-[acyl-carrier-protein] hydro-lyase (rxn05329_c0), EC 4.2.1.58
   (R)-3-Hydroxybutanoyl-[acyl-carrier protein] ⇌ But-2-enoyl-[acyl-carrier protein] + H2O  (cytosol)
   Genes: CDB35566.1

3. (3R)-3-Hydroxypalmitoyl-[acyl-carrier-protein] hydro-lyase (rxn05335_c0), EC 2.3.1.85, 2.3.1.86, 4.2.1.59
   HMA ⇌ (2E)-Tetradecenoyl-[acp] + H2O  (cytosol)
   Genes: CDB35566.1

4. (3R)-3-Hydroxypalmitoyl-[acyl-carrier-protein]:NADP+ oxidoreductase (rxn05336_c0), EC 1.1.1.100, 2.3.1.85, 2.3.1.86
   R-3-hydroxypalmitoyl-acyl-carrierprotein- + NADP ⇌ 3-oxohexadecanoyl-acp + NADPH  (cytosol)
   Genes: CDB36051.1 or CDB35095.1

5. (3R)-3-Hydroxydodecanoyl-[acyl-carrier-protein]:NADP+ oxidoreductase (rxn05340_c0), EC 1.1.1.100, 2.3.1.85, 2.3.1.86
   D-3-Hydroxydodecanoyl-[acp] + NADP ⇌ NADPH + 3-oxododecanoyl-acp  (cytosol)
   Genes: CDB36051.1 or CDB35095.1

6. (3R)-3-Hydroxydecanoyl-[acyl-carrier-protein]:NADP+ oxidoreductase (rxn05338_c0), EC 1.1.1.100, 2.3.1.85, 2.3.1.86
   (R)-3-Hydroxydecanoyl-[acyl-carrier protein] + NADP ⇌ 3-oxodecanoyl-acp + NADPH + H+  (cytosol)
   Genes: CDB36051.1 or CDB35095.1

7. (3R)-3-Hydroxyhexanoyl-[acyl-carrier-protein]:NADP+ oxidoreductase (rxn05337_c0), EC 1.1.1.100, 2.3.1.85, 2.3.1.86
   D-3-Hydroxyhexanoyl-[acp] + NADP ⇌ NADPH + 3-Oxohexanoyl-[acp]  (cytosol)
   Genes: CDB36051.1 or CDB35095.1

8. (3R)-3-Hydroxybutanoyl-[acyl-carrier-protein] hydro-lyase (rxn05330_c0), EC 2.3.1.85, 2.3.1.86, 4.2.1.58
   D-3-Hydroxyhexanoyl-[acp] ⇌ (2E)-Hexenoyl-[acp] + H2O  (cytosol)
   Genes: CDB35566.1

9. (3R)-3-Hydroxybutanoyl-[acyl-carrier protein]:NADP+ oxidoreductase (rxn05339_c0), EC 1.1.1.100, 2.3.1.85, 2.3.1.86
   NADP + (R)-3-Hydroxybutanoyl-[acyl-carrier protein] ⇌ NADPH + Acetoacetyl-ACP  (cytosol)
   Genes: CDB36051.1 or CDB35095.1

10. Palmitate:CoA ligase (AMP-forming) (rxn00947_c0), EC 6.2.1.3
   Palmitate + ATP + CoA → Palmitoyl-CoA + PPi + AMP + H+  (cytosol)
   Genes: CDB34475.1

11. (3R)-3-Hydroxytetradecanoyl-[acyl-carrier-protein]:NADP+ oxidoreductase (rxn05342_c0), EC 1.1.1.100, 2.3.1.85, 2.3.1.86
   NADP + HMA ⇌ NADPH + 3-oxotetradecanoyl-acp  (cytosol)
   Genes: CDB36051.1 or CDB35095.1

12. (3R)-3-Hydroxybutanoyl-[acyl-carrier-protein] hydro-lyase (rxn05331_c0), EC 2.3.1.85, 2.3.1.86, 4.2.1.58
   D-3-Hydroxydodecanoyl-[acp] ⇌ (2E)-Dodecenoyl-[acp] + H2O  (cytosol)
   Genes: CDB35566.1

13. (3R)-3-Hydroxyoctanoyl-[acyl-carrier-protein]:NADP+ oxidoreductase (rxn05341_c0), EC 1.1.1.100, 2.3.1.85, 2.3.1.86
   NADP + (R)-3-Hydroxyoctanoyl-[acyl-carrier protein] ⇌ NADPH + H+ + 3-oxooctanoyl-acp  (cytosol)
   Genes: CDB36051.1 or CDB35095.1

14. butyryl-[acyl-carrier protein]:malonyl-[acyl-carrier-protein] C-acyltransferase (decarboxylating) (rxn05346_c0), EC 2.3.1.179, 2.3.1.180, 2.3.1.41
   Butyryl-ACP + Malonyl-acyl-carrierprotein- → 3-Oxohexanoyl-[acp] + CO2 + ACP  (cytosol)
   Genes: CDB36048.1

15. Malonyl-CoA:[acyl-carrier-protein] S-malonyltransferase (rxn05465_c0), EC 2.3.1.39, 2.3.1.85, 2.3.1.86
   Malonyl-CoA + H+ + ACP ⇌ CoA + Malonyl-acyl-carrierprotein-  (cytosol)
   Genes: CDB36050.1 or CDB36052.1

16. hexanoyl-[acyl-carrier protein]:malonyl-[acyl-carrier-protein] C-acyltransferase (decarboxylating) (rxn05350_c0), EC 2.3.1.179, 2.3.1.180, 2.3.1.41
   Hexanoyl-ACP + H+ + Malonyl-acyl-carrierprotein- → 3-oxooctanoyl-acp + CO2 + ACP  (cytosol)
   Genes: CDB36048.1

17. acetyl-CoA:[acyl-carrier-protein] S-acetyltransferase (rxn05349_c0), EC 2.3.1.179, 2.3.1.180, 2.3.1.38
   Acetyl-CoA + ACP ⇌ CoA + Acetyl-ACP  (cytosol)
   Genes: CDB36050.1

18. Acyl-[acyl-carrier-protein]:malonyl-[acyl-carrier-protein] C-acyltransferase (decarboxylating) (rxn05347_c0), EC 2.3.1.179, 2.3.1.180, 2.3.1.41
   Acetyl-ACP + Malonyl-acyl-carrierprotein- → CO2 + Acetoacetyl-ACP + ACP  (cytosol)
   Genes: CDB36048.1

19. FabH (rxn08766_c0), EC 2.3.1.180
   Acetyl-CoA + Malonyl-acyl-carrierprotein- → Acetoacetyl-ACP + CoA + CO2  (cytosol)
   Genes: CDB35102.1 or CDB36053.1

20. Decanoyl-[acyl-carrier protein]:malonyl-[acyl-carrier-protein] C-acyltransferase (decarboxylating) (rxn05348_c0), EC 2.3.1.179, 2.3.1.180, 2.3.1.41
   Decanoyl-ACP + Malonyl-acyl-carrierprotein- → 3-oxododecanoyl-acp + CO2 + ACP  (cytosol)
   Genes: CDB36048.1

21. dodecanoyl-[acyl-carrier-protein]:malonyl-[acyl-carrier-protein] C-acyltransferase (decarboxylating) (rxn05345_c0), EC 2.3.1.179, 2.3.1.180, 2.3.1.41
   Dodecanoyl-ACP + Malonyl-acyl-carrierprotein- → 3-oxotetradecanoyl-acp + CO2 + ACP  (cytosol)
   Genes: CDB36048.1

22. Tetradecanoyl-[acyl-carrier protein]:malonyl-[acyl-carrier-protein] C-acyltransferase (decarboxylating) (rxn05344_c0), EC 2.3.1.179, 2.3.1.180, 2.3.1.41
   Myristoyl-ACP + Malonyl-acyl-carrierprotein- → CO2 + 3-oxohexadecanoyl-acp + ACP  (cytosol)
   Genes: CDB36048.1

23. Octanoyl-[acyl-carrier protein]:malonyl-[acyl-carrier-protein] C-acyltransferase (decarboxylating) (rxn05343_c0), EC 2.3.1.179, 2.3.1.180, 2.3.1.41
   Octanoyl-ACP + Malonyl-acyl-carrierprotein- → CO2 + 3-oxodecanoyl-acp + ACP  (cytosol)
   Genes: CDB36048.1